Streptomycin biosynthesis in Metallosphaera sedula (strain ATCC 51363 / DSM 5348)
Subsystem of Path2Models BMID000000141490, a genome-scale metabolic model of Metallosphaera sedula (strain ATCC 51363 / DSM 5348). It holds 7 reactions and 15 genes.
The model assigns no subsystems; reactions are grouped by the KEGG pathway of their KEGG reaction, so a group may be only a fragment of its pathway. Arrows are two-way because the pipeline did not curate directions.

1. 1D-myo-inositol-3-phosphate lyase (isomerizing) (MNXR60386_i), EC 5.5.1.4
   beta-D-glucose 6-phosphate(2-) <=> 1D-myo-inositol 3-phosphate(2-)  (intracellular)
   Genes: MSED_RS08630 [Msed_1693] or MSED_RS09755 [Msed_1904]
   KEGG R07324

2. 1D-myo-Inositol 3-phosphate phosphohydrolase (MNXR3546_i), EC 3.1.3.25
   H2O + 1D-myo-inositol 3-phosphate(2-) <=> myo-inositol + phosphate  (intracellular)
   Genes: MSED_RS03225 [Msed_0633]
   KEGG R01187

3. dTDP-6-deoxy-L-talose:NADP+ 4-oxidoreductase (MNXR19172_i), EC 1.1.1.133, 1.1.1.134
   H(+) + dTDP-4-dehydro-6-deoxy-L-mannose(2-) + NADPH <=> NADP(+) + dTDP-6-deoxy-beta-L-mannose  (intracellular)
   Genes: MSED_RS03740 [Msed_0734] or rfbD [Msed_1255] or MetaCyc_GH1O_748_MONOMER or MetaCyc_GH1O_1270_MONOMER
   KEGG R02776, R02777

4. dTDP-4-dehydro-6-deoxy-D-glucose 3,5-epimerase (MNXR20325_i), EC 5.1.3.13
   dTDP-4-dehydro-6-deoxy-L-mannose(2-) <=> dTDP-4-dehydro-6-deoxy-alpha-D-glucose  (intracellular)
   Genes: rfbC [Msed_1851] or MetaCyc_GH1O_1879_MONOMER
   KEGG R06514

5. dTDPglucose 4,6-hydro-lyase (MNXR5009_i), EC 4.2.1.46
   H2O + dTDP-4-dehydro-6-deoxy-alpha-D-glucose <=> dTDP-alpha-D-glucose  (intracellular)
   Genes: rfbB [Msed_1850] or MetaCyc_GH1O_1878_MONOMER
   KEGG R06513

6. dTTP:alpha-D-glucose-1-phosphate thymidylyltransferase (MNXR31449_i), EC 2.7.7.24, 2.7.7.33
   H(+) + diphosphate(3-) + dTDP-alpha-D-glucose <=> H(+) + dTTP(3-) + alpha-D-glucose 1-phosphate(2-)  (intracellular)
   Genes: MSED_RS08155 [Msed_1604] or MSED_RS09430 [Msed_1845] or MetaCyc_GH1O_1873_MONOMER
   KEGG R02328

7. alpha-D-Glucose 1-phosphate 1,6-phosphomutase (MNXR53829_i), EC 5.4.2.2, 5.4.2.5
   beta-D-glucose 6-phosphate(2-) <=> alpha-D-glucose 1-phosphate(2-)  (intracellular)
   Genes: glmM [Msed_0223]
   KEGG R08639